De Novo Triacylglycerol Biosynthesis TG(10:0/i-20:0/i-24:0) (SMP0105207, PW106248)

Organism: Rattus norvegicus
Category: Metabolic

Steps:
1. NADH + Dihydroxyacetone phosphate + Hydrogen Ion => NAD + Glycerol 3-phosphate; enzyme: Glycerol-3-phosphate dehydrogenase [NAD(+)], cytoplasmic (Gpd1l)
2. Decanoyl-CoA + Glycerol 3-phosphate => Coenzyme A + LPA(10:0/0:0); enzyme: Glycerol-3-phosphate acyltransferase 2, mitochondrial (Gpat2)
3. Transport: LPA(10:0/0:0) [Mitochondrial Outer Membrane] => LPA(10:0/0:0) [Endoplasmic Reticulum Membrane]
4. LPA(10:0/0:0) + Isoeicosanoyl-CoA => Coenzyme A + PA(10:0/i-20:0); enzyme: 1-acylglycerol-3-phosphate O-acyltransferase 1
5. PA(10:0/i-20:0) + Water => Phosphate + DG(10:0/i-20:0/0:0); enzyme: Lipin 2
6. Isotetracosanoyl-CoA + DG(10:0/i-20:0/0:0) => Coenzyme A + TG(10:0/i-20:0/i-24:0); enzyme: Diacylglycerol O-acyltransferase (Dgat1)

Linked pathways:
Glycolysis via Dihydroxyacetone phosphate

Proteins:
Glycerol-3-phosphate dehydrogenase [NAD(+)] (Gpd1l, D3ZAP9); Glycerol-3-phosphate acyltransferase 2, mitochondrial (Gpat2, D3ZI76); 1-acylglycerol-3-phosphate O-acyltransferase 1; Lipin 2; Diacylglycerol O-acyltransferase 1 (Dgat1, Q9ERM3)

Metabolites:
Coenzyme A; DG(10:0/i-20:0/0:0); Decanoyl-CoA; Dihydroxyacetone phosphate; Glycerol 3-phosphate; Hydrogen Ion; Isoeicosanoyl-CoA; Isotetracosanoyl-CoA; LPA(10:0/0:0); NAD; NADH; PA(10:0/i-20:0); Phosphate; TG(10:0/i-20:0/i-24:0); Water

Summary:
A triglyceride (TG, triacylglycerol, TAG, or triacylglyceride) is an ester derived from glycerol and three fatty acids. Triglycerides are the main constituents of body fat in humans and other animals, as well as vegetable fat. They are also present in the blood to enable the bidirectional transference of adipose fat and blood glucose from the liver, and are a major component of human skin oils (Wikipedia). De novo biosynthesis of triglycerides is also known as the phosphatidic acid pathway, and it is mainly associated with the liver and adipose tissue. All membrane-localized enzymes are coloured dark green in the image. First, dihydroxyacetone phosphate (or glycerone phosphate) from glycolysis is used by the cytosolic enzyme glycerol-3-phosphate dehydrogenase [NAD(+)] to synthesize sn-glycerol 3-phosphate. Second, the mitochondrial outer membrane enzyme glycerol-3-phosphate acyltransferase esterifies an acyl-group to the sn-1 position of sn-glycerol 3-phosphate to form 1-acyl-sn-glycerol 3-phosphate (lysophosphatidic acid or LPA). The next three steps are localized to the endoplasmic reticulum membrane. The enzyme 1-acyl-sn-glycerol-3-phosphate acyltransferase converts LPA into phosphatidic acid (1,2-diacyl-sn-glycerol 3-phosphate) by esterifying an acyl-group to the sn-2 position of the glycerol backbone. Next, magnesium-dependent phosphatidate phosphatase catalyzes the conversion of phosphatidic acid into diacylglycerol. Last, the enzyme diacylglycerol O-acyltransferase synthesizes triacylglycerol from diacylglycerol and a fatty acyl-CoA.